# Nucleotide metabolism - Prevotella sp. oral taxon 299
KEGG pathway pro01232
Organism: Prevotella sp. oral taxon 299 (Prokaryotes > Bacteria > Bacteroidota > Prevotella)
The steps and any description are KEGG's general ones. This genome's genes are matched to them by orthology.
Class: Pathway map

[Guanine ribonucleotide biosynthesis, IMP => GDP,GTP (module M00050, partly present)]
Step 1: IMP => Xanthosine 5'-phosphate. IMP + NAD+ + H2O <=> Xanthosine 5'-phosphate + NADH + H+ (R01130, EC 1.1.1.205). Catalysed by IMP dehydrogenase: HMPREF0669_01253.
Step 2: Xanthosine 5'-phosphate => GMP. ATP + Xanthosine 5'-phosphate + Ammonia <=> AMP + Diphosphate + GMP (R01230, EC 6.3.5.2). Catalysed by GMP synthase (glutamine-hydrolysing): HMPREF0669_00468. Alternatively: ATP + Xanthosine 5'-phosphate + L-Glutamine + H2O <=> AMP + Diphosphate + GMP + L-Glutamate (R01231, EC 6.3.5.2). Catalysed by GMP synthase (glutamine-hydrolysing): HMPREF0669_00468.
Step 3: GMP <=> GDP. ATP + GMP <=> ADP + GDP (R00332, EC 2.7.4.8). Catalysed by guanylate kinase: HMPREF0669_00743.
Step 4: GDP <=> GTP. Reaction R00330. No gene is listed for this step.

[Deoxyribonucleotide biosynthesis, ADP/GDP/CDP/UDP => dATP/dGTP/dCTP/dUTP (module M00053, partly present)]
Step 1: ADP => dADP. dADP + Thioredoxin disulfide + H2O <=> Thioredoxin + ADP (R02017, EC 1.17.4.1). Catalysed by ribonucleoside-diphosphate reductase alpha chain: HMPREF0669_00685, HMPREF0669_01525; ribonucleoside-diphosphate reductase beta chain: HMPREF0669_00684.
Step 2: dADP <=> dATP. Reaction R01137. No gene is listed for this step.
Step 3: New starting compound: GDP => dGDP. dGDP + Thioredoxin disulfide + H2O <=> GDP + Thioredoxin (R02019, EC 1.17.4.1). Catalysed by ribonucleoside-diphosphate reductase alpha chain: HMPREF0669_00685, HMPREF0669_01525; ribonucleoside-diphosphate reductase beta chain: HMPREF0669_00684.
Step 4: dGDP <=> dGTP. Reaction R01857. No gene is listed for this step.
Step 5: New starting compound: CDP => dCDP. dCDP + Thioredoxin disulfide + H2O <=> Thioredoxin + CDP (R02024, EC 1.17.4.1). Catalysed by ribonucleoside-diphosphate reductase alpha chain: HMPREF0669_00685, HMPREF0669_01525; ribonucleoside-diphosphate reductase beta chain: HMPREF0669_00684.
Step 6: dCDP <=> dCTP. Reaction R02326. No gene is listed for this step.
Step 7: New starting compound: UDP <=> dUDP. dUDP + Thioredoxin disulfide + H2O <=> Thioredoxin + UDP (R02018, EC 1.17.4.1). Catalysed by ribonucleoside-diphosphate reductase alpha chain: HMPREF0669_00685, HMPREF0669_01525; ribonucleoside-diphosphate reductase beta chain: HMPREF0669_00684.
Step 8: dUDP <=> dUTP. Reaction R02331. No gene is listed for this step.

[Adenine ribonucleotide degradation, AMP => Urate (module M00958, partly present)]
Step 1: AMP => IMP. Reaction R00181. No gene is listed for this step.
Step 2: IMP => Inosine. IMP + H2O <=> Inosine + Orthophosphate (R01126, EC 3.1.3.5). Catalysed by 5'-nucleotidase: HMPREF0669_01479; 5'/3'-nucleotidase: HMPREF0669_01936.
Step 3: From the substrate of step 1: AMP => Adenosine. AMP + H2O <=> Adenosine + Orthophosphate (R00183, EC 3.1.3.5). Catalysed by 5'-nucleotidase: HMPREF0669_01479; 5'/3'-nucleotidase: HMPREF0669_01936.
Step 4: Adenosine => Inosine. Adenosine + H2O <=> Inosine + Ammonia (R01560, EC 3.5.4.4). Catalysed by purine-nucleoside/S-methyl-5'-thioadenosine phosphorylase / adenosine deaminase: HMPREF0669_01109.
Step 5: Inosine <=> Hypoxanthine. Inosine + Orthophosphate <=> Hypoxanthine + alpha-D-Ribose 1-phosphate (R01863, EC 2.4.2.1). Catalysed by purine-nucleoside phosphorylase: HMPREF0669_01603; purine-nucleoside/S-methyl-5'-thioadenosine phosphorylase / adenosine deaminase: HMPREF0669_01109.
Step 6: Hypoxanthine => Xanthine. Reaction R01768 or R01769. No gene is listed for this step.
Step 7: Xanthine => Urate. Reaction R02103 or R02107. No gene is listed for this step.

[Adenine ribonucleotide biosynthesis, IMP => ADP,ATP (module M00049, partly present)]
Step 1: IMP => N6-(1,2-Dicarboxyethyl)-AMP. GTP + IMP + L-Aspartate <=> GDP + Orthophosphate + N6-(1,2-Dicarboxyethyl)-AMP (R01135, EC 6.3.4.4). Catalysed by adenylosuccinate synthase: HMPREF0669_01281.
Step 2: N6-(1,2-Dicarboxyethyl)-AMP => AMP. N6-(1,2-Dicarboxyethyl)-AMP <=> Fumarate + AMP (R01083, EC 4.3.2.2). Catalysed by adenylosuccinate lyase: HMPREF0669_01849.
Step 3: AMP <=> ADP. ATP + AMP <=> 2 ADP (R00127, EC 2.7.4.3). Catalysed by adenylate kinase: HMPREF0669_01107.
Step 4: ADP <=> ATP. Reaction R00331. No gene is listed for this step.

[Pyrimidine ribonucleotide biosynthesis, UMP => UDP/UTP,CDP/CTP (module M00052, partly present)]
Step 1: UMP <=> UDP. ATP + UMP <=> ADP + UDP (R00158, EC 2.7.4.22). Catalysed by uridylate kinase: HMPREF0669_01148.
Step 2: UDP <=> UTP. Reaction R00156. No gene is listed for this step.
Step 3: UTP => CTP. ATP + UTP + Ammonia <=> ADP + Orthophosphate + CTP (R00571, EC 6.3.4.2). Catalysed by CTP synthase: HMPREF0669_00471. Alternatively: ATP + UTP + L-Glutamine + H2O <=> ADP + Orthophosphate + CTP + L-Glutamate (R00573, EC 6.3.4.2). Catalysed by CTP synthase: HMPREF0669_00471.
Step 4: CTP <=> CDP. Reaction R00570. No gene is listed for this step.

[Pyrimidine deoxyribonucleotide biosynthesis, UDP => dTTP (module M00938, partly present)]
Step 1: UDP <=> dUDP. Reaction R02018 (HMPREF0669_00685, HMPREF0669_01525, HMPREF0669_00684), as in step 7 of module M00053.
Step 2: dUDP <=> dUTP. Reaction R02331. No gene is listed for this step.
Step 3: dUTP => dUMP. dUTP + H2O <=> dUMP + Diphosphate (R02100, EC 3.6.1.23). Catalysed by dUTP diphosphatase: HMPREF0669_01005.
Step 4: dUMP => dTMP. dUMP + 5,10-Methylenetetrahydrofolate <=> Dihydrofolate + dTMP (R02101, EC 2.1.1.45). Catalysed by thymidylate synthase: HMPREF0669_01882.
Step 5: dTMP => dTDP. Reaction R02094. No gene is listed for this step.
Step 6: dTDP <=> dTTP. Reaction R02093. No gene is listed for this step.

[Guanine ribonucleotide degradation, GMP => Urate (module M00959, partly present)]
Step 1: GMP => Guanosine. GMP + H2O <=> Guanosine + Orthophosphate (R01227, EC 3.1.3.5). Catalysed by 5'-nucleotidase: HMPREF0669_01479; 5'/3'-nucleotidase: HMPREF0669_01936.
Step 2: Guanosine <=> Guanine. Guanosine + Orthophosphate <=> Guanine + alpha-D-Ribose 1-phosphate (R02147, EC 2.4.2.1). Catalysed by purine-nucleoside phosphorylase: HMPREF0669_01603; purine-nucleoside/S-methyl-5'-thioadenosine phosphorylase / adenosine deaminase: HMPREF0669_01109.
Step 3: Guanine => Xanthine. Reaction R01676. No gene is listed for this step.
Step 4: Xanthine => Urate. Reaction R02103 or R02107. No gene is listed for this step.

[Further reactions]
* Adenine <=> AMP. AMP + Diphosphate <=> Adenine + 5-Phospho-alpha-D-ribose 1-diphosphate (R00190, EC 2.4.2.7). Catalysed by adenine phosphoribosyltransferase: HMPREF0669_00935.
* Hypoxanthine => IMP. IMP + Diphosphate <=> Hypoxanthine + 5-Phospho-alpha-D-ribose 1-diphosphate (R01132, EC 2.4.2.8). Catalysed by hypoxanthine phosphoribosyltransferase: HMPREF0669_01106.
* dGTP => Deoxyguanosine. dGTP + H2O <=> Deoxyguanosine + Triphosphate (R01856, EC 3.1.5.1). Catalysed by dGTPase: HMPREF0669_01431.
* dGMP => Deoxyguanosine. dGMP + H2O <=> Deoxyguanosine + Orthophosphate (R01968, EC 3.1.3.5). Catalysed by 5'-nucleotidase: HMPREF0669_01479; 5'/3'-nucleotidase: HMPREF0669_01936.
* Deoxyguanosine <=> Guanine. Deoxyguanosine + Orthophosphate <=> Guanine + 2-Deoxy-D-ribose 1-phosphate (R01969, EC 2.4.2.1). Catalysed by purine-nucleoside phosphorylase: HMPREF0669_01603.
* Guanine => GMP. GMP + Diphosphate <=> Guanine + 5-Phospho-alpha-D-ribose 1-diphosphate (R01229, EC 2.4.2.22, 2.4.2.8). Catalysed by hypoxanthine phosphoribosyltransferase: HMPREF0669_01106; xanthine phosphoribosyltransferase: HMPREF0669_01580.
* dGMP <=> dGDP. ATP + dGMP <=> ADP + dGDP (R02090, EC 2.7.4.8). Catalysed by guanylate kinase: HMPREF0669_00743.
* Uracil => UMP. UMP + Diphosphate <=> Uracil + 5-Phospho-alpha-D-ribose 1-diphosphate (R00966, EC 2.4.2.9). Catalysed by uracil phosphoribosyltransferase: HMPREF0669_00768.
* UMP => Uridine. UMP + H2O <=> Uridine + Orthophosphate (R00963, EC 3.1.3.5). Catalysed by 5'-nucleotidase: HMPREF0669_01479; 5'/3'-nucleotidase: HMPREF0669_01936.
* Uridine => UMP. ATP + Uridine <=> ADP + UMP (R00964, EC 2.7.1.48). Catalysed by uridine kinase: HMPREF0669_00170, HMPREF0669_00694.
* Uridine => UMP. GTP + Uridine <=> GDP + UMP (R00968, EC 2.7.1.48). Catalysed by uridine kinase: HMPREF0669_00170, HMPREF0669_00694.
* Uridine <=> Uracil. Uridine + Orthophosphate <=> Uracil + alpha-D-Ribose 1-phosphate (R01876, EC 2.4.2.3). Catalysed by uridine phosphorylase: HMPREF0669_01550.
* CMP => Cytidine. CMP + H2O <=> Cytidine + Orthophosphate (R00511, EC 3.1.3.5). Catalysed by 5'-nucleotidase: HMPREF0669_01479; 5'/3'-nucleotidase: HMPREF0669_01936.
* Cytidine => CMP. ATP + Cytidine <=> ADP + CMP (R00513, EC 2.7.1.48). Catalysed by uridine kinase: HMPREF0669_00170, HMPREF0669_00694.
* CMP <=> CDP. ATP + CMP <=> ADP + CDP (R00512, EC 2.7.4.25). Catalysed by CMP/dCMP kinase: HMPREF0669_01579.
* Cytidine => CMP. GTP + Cytidine <=> GDP + CMP (R00517, EC 2.7.1.48). Catalysed by uridine kinase: HMPREF0669_00170, HMPREF0669_00694.
* Cytidine => Uridine. Cytidine + H2O <=> Uridine + Ammonia (R01878, EC 3.5.4.5). Catalysed by cytidine deaminase: HMPREF0669_00461.
* dCMP => dUMP. dCMP + H2O <=> dUMP + Ammonia (R01663, EC 3.5.4.12). Catalysed by dCMP deaminase: HMPREF0669_01161.
* dUMP => Deoxyuridine. dUMP + H2O <=> Deoxyuridine + Orthophosphate (R02102, EC 3.1.3.5). Catalysed by 5'-nucleotidase: HMPREF0669_01479; 5'/3'-nucleotidase: HMPREF0669_01936.
* Deoxyuridine => dUMP. ATP + Deoxyuridine <=> ADP + dUMP (R02099, EC 2.7.1.21). Catalysed by thymidine kinase: HMPREF0669_01139.
* dCMP => Deoxycytidine. dCMP + H2O <=> Deoxycytidine + Orthophosphate (R01664, EC 3.1.3.5). Catalysed by 5'-nucleotidase: HMPREF0669_01479; 5'/3'-nucleotidase: HMPREF0669_01936.
* dCMP <=> dCDP. ATP + dCMP <=> ADP + dCDP (R01665, EC 2.7.4.25). Catalysed by CMP/dCMP kinase: HMPREF0669_01579.
* Deoxycytidine => Deoxyuridine. Deoxycytidine + H2O <=> Deoxyuridine + Ammonia (R02485, EC 3.5.4.5). Catalysed by cytidine deaminase: HMPREF0669_00461.
* dTMP => Thymidine. dTMP + H2O <=> Thymidine + Orthophosphate (R01569, EC 3.1.3.5). Catalysed by 5'-nucleotidase: HMPREF0669_01479; 5'/3'-nucleotidase: HMPREF0669_01936.
* Thymidine => dTMP. ATP + Thymidine <=> ADP + dTMP (R01567, EC 2.7.1.21). Catalysed by thymidine kinase: HMPREF0669_01139.
* dTTP => dTMP. dTTP + H2O <=> dTMP + Diphosphate (R11323, EC 3.6.1.-). Catalysed by nucleoside triphosphate pyrophosphatase: HMPREF0669_00481.
* Adenosine <=> Adenine. Adenosine + Orthophosphate <=> Adenine + alpha-D-Ribose 1-phosphate (R01561, EC 2.4.2.1). Catalysed by purine-nucleoside phosphorylase: HMPREF0669_01603; purine-nucleoside/S-methyl-5'-thioadenosine phosphorylase / adenosine deaminase: HMPREF0669_01109.
* Xanthine => Xanthosine 5'-phosphate. Xanthosine 5'-phosphate + Diphosphate <=> Xanthine + 5-Phospho-alpha-D-ribose 1-diphosphate (R02142, EC 2.4.2.22, 2.4.2.8). Catalysed by hypoxanthine phosphoribosyltransferase: HMPREF0669_01106; xanthine phosphoribosyltransferase: HMPREF0669_01580.
* Xanthosine 5'-phosphate => Xanthosine. Xanthosine 5'-phosphate + H2O <=> Xanthosine + Orthophosphate (R02719, EC 3.1.3.5). Catalysed by 5'-nucleotidase: HMPREF0669_01479; 5'/3'-nucleotidase: HMPREF0669_01936.
* Xanthosine <=> Xanthine. Xanthosine + Orthophosphate <=> Xanthine + alpha-D-Ribose 1-phosphate (R02297, EC 2.4.2.1). Catalysed by purine-nucleoside phosphorylase: HMPREF0669_01603.
* ATP => dATP. ATP + Formate <=> dATP + CO2 + H2O (R11634, EC 1.1.98.6). Catalysed by ribonucleoside-triphosphate reductase (formate): HMPREF0669_00987.
* GTP => dGTP. GTP + Formate <=> dGTP + CO2 + H2O (R11633, EC 1.1.98.6). Catalysed by ribonucleoside-triphosphate reductase (formate): HMPREF0669_00987.
* UTP => UMP. UTP + H2O <=> UMP + Diphosphate (R00662, EC 3.6.1.-). Catalysed by nucleoside triphosphate pyrophosphatase: HMPREF0669_00481.
* UTP => dUTP. UTP + Formate <=> dUTP + CO2 + H2O (R11635, EC 1.1.98.6). Catalysed by ribonucleoside-triphosphate reductase (formate): HMPREF0669_00987.
* CTP => CMP. CTP + H2O <=> CMP + Diphosphate (R00515, EC 3.6.1.-). Catalysed by nucleoside triphosphate pyrophosphatase: HMPREF0669_00481.
* CTP => dCTP. CTP + Formate <=> dCTP + CO2 + H2O (R11636, EC 1.1.98.6). Catalysed by ribonucleoside-triphosphate reductase (formate): HMPREF0669_00987.
* XTP => Xanthosine 5'-phosphate. XTP + H2O <=> Xanthosine 5'-phosphate + Diphosphate (R02720, EC 3.6.1.66). Catalysed by XTP/dITP diphosphohydrolase: HMPREF0669_01374.
* dITP => 2'-Deoxyinosine 5'-phosphate. dITP + H2O <=> 2'-Deoxyinosine 5'-phosphate + Diphosphate (R03531, EC 3.6.1.66). Catalysed by XTP/dITP diphosphohydrolase: HMPREF0669_01374.
* 2'-Deoxyinosine 5'-phosphate => Deoxyinosine. 2'-Deoxyinosine 5'-phosphate + H2O <=> Deoxyinosine + Orthophosphate (R12958, EC 3.1.3.5). Catalysed by 5'-nucleotidase: HMPREF0669_01479; 5'/3'-nucleotidase: HMPREF0669_01936.
* Deoxyinosine <=> Hypoxanthine. Deoxyinosine + Orthophosphate <=> Hypoxanthine + 2-Deoxy-D-ribose 1-phosphate (R02748, EC 2.4.2.1). Catalysed by purine-nucleoside phosphorylase: HMPREF0669_01603.
* dAMP <=> dADP. ATP + dAMP <=> ADP + dADP (R01547, EC 2.7.4.3). Catalysed by adenylate kinase: HMPREF0669_01107.
* dAMP => Deoxyadenosine. dAMP + H2O <=> Deoxyadenosine + Orthophosphate (R02088, EC 3.1.3.5). Catalysed by 5'-nucleotidase: HMPREF0669_01479; 5'/3'-nucleotidase: HMPREF0669_01936.
* Deoxyadenosine <=> Adenine. Deoxyadenosine + Orthophosphate <=> Adenine + 2-Deoxy-D-ribose 1-phosphate (R02557, EC 2.4.2.1). Catalysed by purine-nucleoside phosphorylase: HMPREF0669_01603.
